. (ModelSEED/MicrobiomeNotebooks): Valine, leucine and isoleucine degradation
Organism: Intestinimonas butyriciproducens
10 reactions and 28 genes.
The model file names no subsystems; reactions are grouped by the subsystem or pathway that their identifiers have in BiGG, VMH, KEGG or MetaCyc, so a group may be only a fragment of its pathway.

1. Propanoyl-CoA:carbon-dioxide ligase (ADP-forming), EC 6.4.1.3
   ATP + Propionyl-CoA + H2CO3 → ADP + Phosphate + H+ + D-methylmalonyl-CoA  (cytosol)
   Genes: GDCFAC_03185

2. Methylmalonyl-CoA epimerase, EC 5.1.99.1
   L-methylmalonyl-CoA ⇌ D-methylmalonyl-CoA  (cytosol)
   Genes: GDCFAC_03190

3. (2S,3S)-3-hydroxy-2-methylbutanoyl-CoA:NAD+ oxidoreductase, EC 1.1.1.178, 1.1.1.35
   NAD + 2-methyl-3-hydroxy-butyryl-CoA ⇌ NADH + H+ + 2-Methylacetoacetyl-CoA  (cytosol)
   Genes: GDCFAC_03155 or GDCFAC_03260 or GDCFAC_03300 or GDCFAC_04135 or GDCFAC_11660 or GDCFAC_12995 or GDCFAC_13490 or GDCFAC_14555

4. acetyl-CoA:propanoyl-CoA 2-C-acetyltransferase, EC 2.3.1.16, 2.3.1.9
   Acetyl-CoA + Propionyl-CoA ⇌ CoA + 2-Methylacetoacetyl-CoA  (cytosol)
   Genes: GDCFAC_03195 or GDCFAC_04155 or GDCFAC_13445 or GDCFAC_15170 or GDCFAC_03250

5. L-Isoleucine:2-oxoglutarate aminotransferase, EC 2.6.1.42
   2-Oxoglutarate + L-Isoleucine ⇌ L-Glutamate + 3MOP  (cytosol)
   Genes: GDCFAC_14565

6. L-Valine:2-oxoglutarate aminotransferase, EC 2.6.1.42, 2.6.1.6
   2-Oxoglutarate + L-Valine ⇌ L-Glutamate + 3-Methyl-2-oxobutanoate  (cytosol)
   Genes: GDCFAC_14565

7. L-Leucine:2-oxoglutarate aminotransferase, EC 2.6.1.42, 2.6.1.6, 2.6.1.67
   2-Oxoglutarate + L-Leucine ⇌ L-Glutamate + 4MOP  (cytosol)
   Genes: GDCFAC_14565

8. (S)-3-Hydroxyisobutyryl-CoA hydro-lyase, EC 4.2.1.17
   H2O + Methacrylyl-CoA ⇌ (S)-3-Hydroxyisobutyryl-CoA  (cytosol)
   Genes: GDCFAC_01755 or GDCFAC_03225 or GDCFAC_04120 or GDCFAC_04125 or GDCFAC_09010 or GDCFAC_10835 or GDCFAC_11970 or GDCFAC_12015 or GDCFAC_12970 or GDCFAC_12975

9. (2S,3S)-3-Hydroxy-2-methylbutanoyl-CoA hydro-liase, EC 4.2.1.17
   2-methyl-3-hydroxy-butyryl-CoA ⇌ H2O + Tiglyl-CoA  (cytosol)
   Genes: GDCFAC_01755 or GDCFAC_03225 or GDCFAC_04120 or GDCFAC_04125 or GDCFAC_09010 or GDCFAC_10835 or GDCFAC_11970 or GDCFAC_12015 or GDCFAC_12970 or GDCFAC_12975

10. (R)-Methylmalonyl-CoA CoA-carbonylmutase, EC 5.4.99.2
   Succinyl-CoA → L-methylmalonyl-CoA  (cytosol)
   Genes: GDCFAC_03165 and GDCFAC_03160